Taurine and hypotaurine metabolism in Bacillus thuringiensis serovar chinensis CT-43
Subsystem of Path2Models BMID000000141031, a genome-scale metabolic model of Bacillus thuringiensis serovar chinensis CT-43. It holds 4 reactions and 7 genes.
The model assigns no subsystems; reactions are grouped by the KEGG pathway of their KEGG reaction, so a group may be only a fragment of its pathway. Arrows are two-way because the pipeline did not curate directions.

- H2O + L-alanine zwitterion + NAD(+) ⇌ H(+) + NADH(2-) + NH4(+) + pyruvate in the intracellular. L-Alanine:NAD+ oxidoreductase (deaminating) (EC 1.4.1.1), encoded by CT43_CH0515 or CT43_CH4644. KEGG R00396.
- H2O + NAD(+) + L-glutamate ⇌ H(+) + NADH(2-) + NH4(+) + 2-oxoglutarate in the intracellular. L-glutamate:NAD+ oxidoreductase (deaminating) (EC 1.4.1.2, 1.4.1.3, 1.4.1.4), encoded by CT43_CH1418 or CT43_CH0452 or CT43_CH1472. KEGG R00243.
- CoA + acetyl phosphate(2-) ⇌ acetyl-CoA(4-) + phosphate in the intracellular. acetyl-CoA:phosphate acetyltransferase (EC 2.3.1.8), encoded by CT43_CH5427. KEGG R00230.
- acetyl phosphate(2-) + ADP ⇌ acetate + ATP in the intracellular. ATP:acetate phosphotransferase (EC 2.7.2.1, 2.7.2.15), encoded by CT43_CH4659. KEGG R00315.